Exchange and demand reactions in an organism or community that the file does not name
Subsystem of GCF_022693565.1 (pascalaldo/bigg_models_data), a genome-scale metabolic model of an organism or community that the file does not name. It holds 3 reactions.

Boundary reactions, cytosol, leaves the system: 5'-deoxyribose; Siroheme.
Boundary reactions, extracellular space, both ways: Propanoyl phosphate.